# Lysophosphatidylcholine acyltransferase (TAZ1, UniProt Q06510) (part 10 of 42)

Organism: Saccharomyces cerevisiae S288C

## Reactions catalysed
MLCL(0:0/16:1(9Z)/18:1(9Z)/28:0) + PC(10:0/10:0) => CL(10:0/16:1(9Z)/18:1(9Z)/28:0) + LysoPC(10:0/0:0)
MLCL(0:0/16:1(9Z)/18:1(9Z)/28:1(11Z)) + PC(10:0/10:0) => CL(10:0/16:1(9Z)/18:1(9Z)/28:1(11Z)) + LysoPC(10:0/0:0)
MLCL(0:0/16:1(9Z)/18:1(9Z)/28:1(9Z)) + PC(10:0/10:0) => CL(10:0/16:1(9Z)/18:1(9Z)/28:1(9Z)) + LysoPC(10:0/0:0)
MLCL(0:0/16:1(9Z)/20:0/20:0) + PC(10:0/10:0) => CL(10:0/16:1(9Z)/20:0/20:0) + LysoPC(10:0/0:0)
MLCL(0:0/16:1(9Z)/20:0/20:1(11Z)) + PC(10:0/10:0) => CL(10:0/16:1(9Z)/20:0/20:1(11Z)) + LysoPC(10:0/0:0)
MLCL(0:0/16:1(9Z)/20:0/20:1(13Z)) + PC(10:0/10:0) => CL(10:0/16:1(9Z)/20:0/20:1(13Z)) + LysoPC(10:0/0:0)
MLCL(0:0/16:1(9Z)/20:0/22:0) + PC(10:0/10:0) => CL(10:0/16:1(9Z)/20:0/22:0) + LysoPC(10:0/0:0)
MLCL(0:0/16:1(9Z)/20:0/22:1(11Z)) + PC(10:0/10:0) => CL(10:0/16:1(9Z)/20:0/22:1(11Z)) + LysoPC(10:0/0:0)
MLCL(0:0/16:1(9Z)/20:0/22:1(9Z)) + PC(10:0/10:0) => CL(10:0/16:1(9Z)/20:0/22:1(9Z)) + LysoPC(10:0/0:0)
MLCL(0:0/16:1(9Z)/20:0/24:0) + PC(10:0/10:0) => CL(10:0/16:1(9Z)/20:0/24:0) + LysoPC(10:0/0:0)
MLCL(0:0/16:1(9Z)/20:0/24:1(11Z)) + PC(10:0/10:0) => CL(10:0/16:1(9Z)/20:0/24:1(11Z)) + LysoPC(10:0/0:0)
MLCL(0:0/16:1(9Z)/20:0/24:1(9Z)) + PC(10:0/10:0) => CL(10:0/16:1(9Z)/20:0/24:1(9Z)) + LysoPC(10:0/0:0)
MLCL(0:0/16:1(9Z)/20:0/26:0) + PC(10:0/10:0) => CL(10:0/16:1(9Z)/20:0/26:0) + LysoPC(10:0/0:0)
MLCL(0:0/16:1(9Z)/20:0/26:1(11Z)) + PC(10:0/10:0) => CL(10:0/16:1(9Z)/20:0/26:1(11Z)) + LysoPC(10:0/0:0)
MLCL(0:0/16:1(9Z)/20:0/26:1(9Z)) + PC(10:0/10:0) => CL(10:0/16:1(9Z)/20:0/26:1(9Z)) + LysoPC(10:0/0:0)
MLCL(0:0/16:1(9Z)/20:1(11Z)/20:1(11Z)) + PC(10:0/10:0) => CL(10:0/16:1(9Z)/20:1(11Z)/20:1(11Z)) + LysoPC(10:0/0:0)
MLCL(0:0/16:1(9Z)/20:1(11Z)/20:1(13Z)) + PC(10:0/10:0) => CL(10:0/16:1(9Z)/20:1(11Z)/20:1(13Z)) + LysoPC(10:0/0:0)
MLCL(0:0/16:1(9Z)/20:1(11Z)/22:0) + PC(10:0/10:0) => CL(10:0/16:1(9Z)/20:1(11Z)/22:0) + LysoPC(10:0/0:0)
MLCL(0:0/16:1(9Z)/20:1(11Z)/22:1(11Z)) + PC(10:0/10:0) => CL(10:0/16:1(9Z)/20:1(11Z)/22:1(11Z)) + LysoPC(10:0/0:0)
MLCL(0:0/16:1(9Z)/20:1(11Z)/22:1(9Z)) + PC(10:0/10:0) => CL(10:0/16:1(9Z)/20:1(11Z)/22:1(9Z)) + LysoPC(10:0/0:0)
MLCL(0:0/16:1(9Z)/20:1(11Z)/24:0) + PC(10:0/10:0) => CL(10:0/16:1(9Z)/20:1(11Z)/24:0) + LysoPC(10:0/0:0)
MLCL(0:0/16:1(9Z)/20:1(11Z)/24:1(11Z)) + PC(10:0/10:0) => CL(10:0/16:1(9Z)/20:1(11Z)/24:1(11Z)) + LysoPC(10:0/0:0)
MLCL(0:0/16:1(9Z)/20:1(11Z)/24:1(9Z)) + PC(10:0/10:0) => CL(10:0/16:1(9Z)/20:1(11Z)/24:1(9Z)) + LysoPC(10:0/0:0)
MLCL(0:0/16:1(9Z)/20:1(11Z)/26:0) + PC(10:0/10:0) => CL(10:0/16:1(9Z)/20:1(11Z)/26:0) + LysoPC(10:0/0:0)
MLCL(0:0/16:1(9Z)/20:1(11Z)/26:1(11Z)) + PC(10:0/10:0) => CL(10:0/16:1(9Z)/20:1(11Z)/26:1(11Z)) + LysoPC(10:0/0:0)
MLCL(0:0/16:1(9Z)/20:1(11Z)/26:1(9Z)) + PC(10:0/10:0) => CL(10:0/16:1(9Z)/20:1(11Z)/26:1(9Z)) + LysoPC(10:0/0:0)
MLCL(0:0/16:1(9Z)/20:1(13Z)/20:1(11Z)) + PC(10:0/10:0) => CL(10:0/16:1(9Z)/20:1(13Z)/20:1(11Z)) + LysoPC(10:0/0:0)
MLCL(0:0/16:1(9Z)/20:1(13Z)/20:1(13Z)) + PC(10:0/10:0) => CL(10:0/16:1(9Z)/20:1(13Z)/20:1(13Z)) + LysoPC(10:0/0:0)
MLCL(0:0/16:1(9Z)/20:1(13Z)/22:0) + PC(10:0/10:0) => CL(10:0/16:1(9Z)/20:1(13Z)/22:0) + LysoPC(10:0/0:0)
MLCL(0:0/16:1(9Z)/20:1(13Z)/22:1(11Z)) + PC(10:0/10:0) => CL(10:0/16:1(9Z)/20:1(13Z)/22:1(11Z)) + LysoPC(10:0/0:0)
MLCL(0:0/16:1(9Z)/20:1(13Z)/22:1(9Z)) + PC(10:0/10:0) => CL(10:0/16:1(9Z)/20:1(13Z)/22:1(9Z)) + LysoPC(10:0/0:0)
MLCL(0:0/16:1(9Z)/20:1(13Z)/24:0) + PC(10:0/10:0) => CL(10:0/16:1(9Z)/20:1(13Z)/24:0) + LysoPC(10:0/0:0)
MLCL(0:0/16:1(9Z)/20:1(13Z)/24:1(11Z)) + PC(10:0/10:0) => CL(10:0/16:1(9Z)/20:1(13Z)/24:1(11Z)) + LysoPC(10:0/0:0)
MLCL(0:0/16:1(9Z)/20:1(13Z)/24:1(9Z)) + PC(10:0/10:0) => CL(10:0/16:1(9Z)/20:1(13Z)/24:1(9Z)) + LysoPC(10:0/0:0)
MLCL(0:0/16:1(9Z)/20:1(13Z)/26:0) + PC(10:0/10:0) => CL(10:0/16:1(9Z)/20:1(13Z)/26:0) + LysoPC(10:0/0:0)
MLCL(0:0/16:1(9Z)/20:1(13Z)/26:1(11Z)) + PC(10:0/10:0) => CL(10:0/16:1(9Z)/20:1(13Z)/26:1(11Z)) + LysoPC(10:0/0:0)
MLCL(0:0/16:1(9Z)/20:1(13Z)/26:1(9Z)) + PC(10:0/10:0) => CL(10:0/16:1(9Z)/20:1(13Z)/26:1(9Z)) + LysoPC(10:0/0:0)
MLCL(0:0/16:1(9Z)/22:0/22:0) + PC(10:0/10:0) => CL(10:0/16:1(9Z)/22:0/22:0) + LysoPC(10:0/0:0)
MLCL(0:0/16:1(9Z)/22:0/22:1(11Z)) + PC(10:0/10:0) => CL(10:0/16:1(9Z)/22:0/22:1(11Z)) + LysoPC(10:0/0:0)
MLCL(0:0/16:1(9Z)/22:0/22:1(9Z)) + PC(10:0/10:0) => CL(10:0/16:1(9Z)/22:0/22:1(9Z)) + LysoPC(10:0/0:0)
MLCL(0:0/16:1(9Z)/22:0/24:0) + PC(10:0/10:0) => CL(10:0/16:1(9Z)/22:0/24:0) + LysoPC(10:0/0:0)
MLCL(0:0/16:1(9Z)/22:0/24:1(11Z)) + PC(10:0/10:0) => CL(10:0/16:1(9Z)/22:0/24:1(11Z)) + LysoPC(10:0/0:0)
MLCL(0:0/16:1(9Z)/22:0/24:1(9Z)) + PC(10:0/10:0) => CL(10:0/16:1(9Z)/22:0/24:1(9Z)) + LysoPC(10:0/0:0)
MLCL(0:0/16:1(9Z)/22:1(11Z)/22:1(11Z)) + PC(10:0/10:0) => CL(10:0/16:1(9Z)/22:1(11Z)/22:1(11Z)) + LysoPC(10:0/0:0)
MLCL(0:0/16:1(9Z)/22:1(11Z)/22:1(9Z)) + PC(10:0/10:0) => CL(10:0/16:1(9Z)/22:1(11Z)/22:1(9Z)) + LysoPC(10:0/0:0)
MLCL(0:0/16:1(9Z)/22:1(11Z)/24:0) + PC(10:0/10:0) => CL(10:0/16:1(9Z)/22:1(11Z)/24:0) + LysoPC(10:0/0:0)
MLCL(0:0/16:1(9Z)/22:1(11Z)/24:1(11Z)) + PC(10:0/10:0) => CL(10:0/16:1(9Z)/22:1(11Z)/24:1(11Z)) + LysoPC(10:0/0:0)
MLCL(0:0/16:1(9Z)/22:1(11Z)/24:1(9Z)) + PC(10:0/10:0) => CL(10:0/16:1(9Z)/22:1(11Z)/24:1(9Z)) + LysoPC(10:0/0:0)
MLCL(0:0/16:1(9Z)/22:1(9Z)/22:1(11Z)) + PC(10:0/10:0) => CL(10:0/16:1(9Z)/22:1(9Z)/22:1(11Z)) + LysoPC(10:0/0:0)
MLCL(0:0/16:1(9Z)/22:1(9Z)/22:1(9Z)) + PC(10:0/10:0) => CL(10:0/16:1(9Z)/22:1(9Z)/22:1(9Z)) + LysoPC(10:0/0:0)
MLCL(0:0/16:1(9Z)/22:1(9Z)/24:0) + PC(10:0/10:0) => CL(10:0/16:1(9Z)/22:1(9Z)/24:0) + LysoPC(10:0/0:0)
MLCL(0:0/16:1(9Z)/22:1(9Z)/24:1(11Z)) + PC(10:0/10:0) => CL(10:0/16:1(9Z)/22:1(9Z)/24:1(11Z)) + LysoPC(10:0/0:0)
MLCL(0:0/16:1(9Z)/22:1(9Z)/24:1(9Z)) + PC(10:0/10:0) => CL(10:0/16:1(9Z)/22:1(9Z)/24:1(9Z)) + LysoPC(10:0/0:0)
MLCL(0:0/16:1(9Z)/23:1(11Z)/23:1(11Z)) + PC(10:0/10:0) => CL(10:0/16:1(9Z)/23:1(11Z)/23:1(11Z)) + LysoPC(10:0/0:0)
MLCL(0:0/16:1(9Z)/23:1(11Z)/23:1(9Z)) + PC(10:0/10:0) => CL(10:0/16:1(9Z)/23:1(11Z)/23:1(9Z)) + LysoPC(10:0/0:0)
MLCL(0:0/16:1(9Z)/23:1(9Z)/23:1(11Z)) + PC(10:0/10:0) => CL(10:0/16:1(9Z)/23:1(9Z)/23:1(11Z)) + LysoPC(10:0/0:0)
MLCL(0:0/16:1(9Z)/23:1(9Z)/23:1(9Z)) + PC(10:0/10:0) => CL(10:0/16:1(9Z)/23:1(9Z)/23:1(9Z)) + LysoPC(10:0/0:0)
MLCL(0:0/18:0/18:0/18:0) + PC(10:0/10:0) => CL(10:0/18:0/18:0/18:0) + LysoPC(10:0/0:0)
MLCL(0:0/18:0/18:0/18:1(11Z)) + PC(10:0/10:0) => CL(10:0/18:0/18:0/18:1(11Z)) + LysoPC(10:0/0:0)
MLCL(0:0/18:0/18:0/18:1(9Z)) + PC(10:0/10:0) => CL(10:0/18:0/18:0/18:1(9Z)) + LysoPC(10:0/0:0)
MLCL(0:0/18:0/18:0/20:0) + PC(10:0/10:0) => CL(10:0/18:0/18:0/20:0) + LysoPC(10:0/0:0)
MLCL(0:0/18:0/18:0/20:1(11Z)) + PC(10:0/10:0) => CL(10:0/18:0/18:0/20:1(11Z)) + LysoPC(10:0/0:0)
MLCL(0:0/18:0/18:0/20:1(13Z)) + PC(10:0/10:0) => CL(10:0/18:0/18:0/20:1(13Z)) + LysoPC(10:0/0:0)
MLCL(0:0/18:0/18:0/22:0) + PC(10:0/10:0) => CL(10:0/18:0/18:0/22:0) + LysoPC(10:0/0:0)
MLCL(0:0/18:0/18:0/22:1(11Z)) + PC(10:0/10:0) => CL(10:0/18:0/18:0/22:1(11Z)) + LysoPC(10:0/0:0)
MLCL(0:0/18:0/18:0/22:1(9Z)) + PC(10:0/10:0) => CL(10:0/18:0/18:0/22:1(9Z)) + LysoPC(10:0/0:0)
MLCL(0:0/18:0/18:0/24:0) + PC(10:0/10:0) => CL(10:0/18:0/18:0/24:0) + LysoPC(10:0/0:0)
MLCL(0:0/18:0/18:0/24:1(11Z)) + PC(10:0/10:0) => CL(10:0/18:0/18:0/24:1(11Z)) + LysoPC(10:0/0:0)
MLCL(0:0/18:0/18:0/24:1(9Z)) + PC(10:0/10:0) => CL(10:0/18:0/18:0/24:1(9Z)) + LysoPC(10:0/0:0)
MLCL(0:0/18:0/18:0/26:0) + PC(10:0/10:0) => CL(10:0/18:0/18:0/26:0) + LysoPC(10:0/0:0)
MLCL(0:0/18:0/18:0/26:1(11Z)) + PC(10:0/10:0) => CL(10:0/18:0/18:0/26:1(11Z)) + LysoPC(10:0/0:0)
MLCL(0:0/18:0/18:0/26:1(9Z)) + PC(10:0/10:0) => CL(10:0/18:0/18:0/26:1(9Z)) + LysoPC(10:0/0:0)
MLCL(0:0/18:0/18:1(11Z)/18:1(11Z)) + PC(10:0/10:0) => CL(10:0/18:0/18:1(11Z)/18:1(11Z)) + LysoPC(10:0/0:0)
MLCL(0:0/18:0/18:1(11Z)/18:1(9Z)) + PC(10:0/10:0) => CL(10:0/18:0/18:1(11Z)/18:1(9Z)) + LysoPC(10:0/0:0)
MLCL(0:0/18:0/18:1(11Z)/20:0) + PC(10:0/10:0) => CL(10:0/18:0/18:1(11Z)/20:0) + LysoPC(10:0/0:0)
MLCL(0:0/18:0/18:1(11Z)/20:1(11Z)) + PC(10:0/10:0) => CL(10:0/18:0/18:1(11Z)/20:1(11Z)) + LysoPC(10:0/0:0)
MLCL(0:0/18:0/18:1(11Z)/20:1(13Z)) + PC(10:0/10:0) => CL(10:0/18:0/18:1(11Z)/20:1(13Z)) + LysoPC(10:0/0:0)
MLCL(0:0/18:0/18:1(11Z)/22:0) + PC(10:0/10:0) => CL(10:0/18:0/18:1(11Z)/22:0) + LysoPC(10:0/0:0)
MLCL(0:0/18:0/18:1(11Z)/22:1(11Z)) + PC(10:0/10:0) => CL(10:0/18:0/18:1(11Z)/22:1(11Z)) + LysoPC(10:0/0:0)
MLCL(0:0/18:0/18:1(11Z)/22:1(9Z)) + PC(10:0/10:0) => CL(10:0/18:0/18:1(11Z)/22:1(9Z)) + LysoPC(10:0/0:0)
MLCL(0:0/18:0/18:1(11Z)/24:0) + PC(10:0/10:0) => CL(10:0/18:0/18:1(11Z)/24:0) + LysoPC(10:0/0:0)
MLCL(0:0/18:0/18:1(11Z)/24:1(11Z)) + PC(10:0/10:0) => CL(10:0/18:0/18:1(11Z)/24:1(11Z)) + LysoPC(10:0/0:0)
MLCL(0:0/18:0/18:1(11Z)/24:1(9Z)) + PC(10:0/10:0) => CL(10:0/18:0/18:1(11Z)/24:1(9Z)) + LysoPC(10:0/0:0)
MLCL(0:0/18:0/18:1(11Z)/26:0) + PC(10:0/10:0) => CL(10:0/18:0/18:1(11Z)/26:0) + LysoPC(10:0/0:0)
MLCL(0:0/18:0/18:1(11Z)/26:1(11Z)) + PC(10:0/10:0) => CL(10:0/18:0/18:1(11Z)/26:1(11Z)) + LysoPC(10:0/0:0)
MLCL(0:0/18:0/18:1(11Z)/26:1(9Z)) + PC(10:0/10:0) => CL(10:0/18:0/18:1(11Z)/26:1(9Z)) + LysoPC(10:0/0:0)
MLCL(0:0/18:0/18:1(9Z)/18:1(11Z)) + PC(10:0/10:0) => CL(10:0/18:0/18:1(9Z)/18:1(11Z)) + LysoPC(10:0/0:0)
MLCL(0:0/18:0/18:1(9Z)/18:1(9Z)) + PC(10:0/10:0) => CL(10:0/18:0/18:1(9Z)/18:1(9Z)) + LysoPC(10:0/0:0)
MLCL(0:0/18:0/18:1(9Z)/20:0) + PC(10:0/10:0) => CL(10:0/18:0/18:1(9Z)/20:0) + LysoPC(10:0/0:0)
MLCL(0:0/18:0/18:1(9Z)/20:1(11Z)) + PC(10:0/10:0) => CL(10:0/18:0/18:1(9Z)/20:1(11Z)) + LysoPC(10:0/0:0)
MLCL(0:0/18:0/18:1(9Z)/20:1(13Z)) + PC(10:0/10:0) => CL(10:0/18:0/18:1(9Z)/20:1(13Z)) + LysoPC(10:0/0:0)
MLCL(0:0/18:0/18:1(9Z)/22:0) + PC(10:0/10:0) => CL(10:0/18:0/18:1(9Z)/22:0) + LysoPC(10:0/0:0)
MLCL(0:0/18:0/18:1(9Z)/22:1(11Z)) + PC(10:0/10:0) => CL(10:0/18:0/18:1(9Z)/22:1(11Z)) + LysoPC(10:0/0:0)
MLCL(0:0/18:0/18:1(9Z)/22:1(9Z)) + PC(10:0/10:0) => CL(10:0/18:0/18:1(9Z)/22:1(9Z)) + LysoPC(10:0/0:0)
MLCL(0:0/18:0/18:1(9Z)/24:0) + PC(10:0/10:0) => CL(10:0/18:0/18:1(9Z)/24:0) + LysoPC(10:0/0:0)
MLCL(0:0/18:0/18:1(9Z)/24:1(11Z)) + PC(10:0/10:0) => CL(10:0/18:0/18:1(9Z)/24:1(11Z)) + LysoPC(10:0/0:0)
MLCL(0:0/18:0/18:1(9Z)/24:1(9Z)) + PC(10:0/10:0) => CL(10:0/18:0/18:1(9Z)/24:1(9Z)) + LysoPC(10:0/0:0)
MLCL(0:0/18:0/18:1(9Z)/26:0) + PC(10:0/10:0) => CL(10:0/18:0/18:1(9Z)/26:0) + LysoPC(10:0/0:0)
MLCL(0:0/18:0/18:1(9Z)/26:1(11Z)) + PC(10:0/10:0) => CL(10:0/18:0/18:1(9Z)/26:1(11Z)) + LysoPC(10:0/0:0)
MLCL(0:0/18:0/18:1(9Z)/26:1(9Z)) + PC(10:0/10:0) => CL(10:0/18:0/18:1(9Z)/26:1(9Z)) + LysoPC(10:0/0:0)
MLCL(0:0/18:0/20:0/20:0) + PC(10:0/10:0) => CL(10:0/18:0/20:0/20:0) + LysoPC(10:0/0:0)
MLCL(0:0/18:0/20:0/20:1(11Z)) + PC(10:0/10:0) => CL(10:0/18:0/20:0/20:1(11Z)) + LysoPC(10:0/0:0)
MLCL(0:0/18:0/20:0/20:1(13Z)) + PC(10:0/10:0) => CL(10:0/18:0/20:0/20:1(13Z)) + LysoPC(10:0/0:0)
MLCL(0:0/18:0/20:0/22:0) + PC(10:0/10:0) => CL(10:0/18:0/20:0/22:0) + LysoPC(10:0/0:0)
MLCL(0:0/18:0/20:0/22:1(11Z)) + PC(10:0/10:0) => CL(10:0/18:0/20:0/22:1(11Z)) + LysoPC(10:0/0:0)
MLCL(0:0/18:0/20:0/22:1(9Z)) + PC(10:0/10:0) => CL(10:0/18:0/20:0/22:1(9Z)) + LysoPC(10:0/0:0)
MLCL(0:0/18:0/20:0/24:0) + PC(10:0/10:0) => CL(10:0/18:0/20:0/24:0) + LysoPC(10:0/0:0)
MLCL(0:0/18:0/20:0/24:1(11Z)) + PC(10:0/10:0) => CL(10:0/18:0/20:0/24:1(11Z)) + LysoPC(10:0/0:0)
MLCL(0:0/18:0/20:0/24:1(9Z)) + PC(10:0/10:0) => CL(10:0/18:0/20:0/24:1(9Z)) + LysoPC(10:0/0:0)
MLCL(0:0/18:0/20:1(11Z)/20:1(11Z)) + PC(10:0/10:0) => CL(10:0/18:0/20:1(11Z)/20:1(11Z)) + LysoPC(10:0/0:0)
MLCL(0:0/18:0/20:1(11Z)/20:1(13Z)) + PC(10:0/10:0) => CL(10:0/18:0/20:1(11Z)/20:1(13Z)) + LysoPC(10:0/0:0)
MLCL(0:0/18:0/20:1(11Z)/22:0) + PC(10:0/10:0) => CL(10:0/18:0/20:1(11Z)/22:0) + LysoPC(10:0/0:0)
MLCL(0:0/18:0/20:1(11Z)/22:1(11Z)) + PC(10:0/10:0) => CL(10:0/18:0/20:1(11Z)/22:1(11Z)) + LysoPC(10:0/0:0)
MLCL(0:0/18:0/20:1(11Z)/22:1(9Z)) + PC(10:0/10:0) => CL(10:0/18:0/20:1(11Z)/22:1(9Z)) + LysoPC(10:0/0:0)
MLCL(0:0/18:0/20:1(11Z)/24:0) + PC(10:0/10:0) => CL(10:0/18:0/20:1(11Z)/24:0) + LysoPC(10:0/0:0)
MLCL(0:0/18:0/20:1(11Z)/24:1(11Z)) + PC(10:0/10:0) => CL(10:0/18:0/20:1(11Z)/24:1(11Z)) + LysoPC(10:0/0:0)
MLCL(0:0/18:0/20:1(11Z)/24:1(9Z)) + PC(10:0/10:0) => CL(10:0/18:0/20:1(11Z)/24:1(9Z)) + LysoPC(10:0/0:0)
MLCL(0:0/18:0/20:1(13Z)/20:1(11Z)) + PC(10:0/10:0) => CL(10:0/18:0/20:1(13Z)/20:1(11Z)) + LysoPC(10:0/0:0)
MLCL(0:0/18:0/20:1(13Z)/20:1(13Z)) + PC(10:0/10:0) => CL(10:0/18:0/20:1(13Z)/20:1(13Z)) + LysoPC(10:0/0:0)
MLCL(0:0/18:0/20:1(13Z)/22:0) + PC(10:0/10:0) => CL(10:0/18:0/20:1(13Z)/22:0) + LysoPC(10:0/0:0)
MLCL(0:0/18:0/20:1(13Z)/22:1(11Z)) + PC(10:0/10:0) => CL(10:0/18:0/20:1(13Z)/22:1(11Z)) + LysoPC(10:0/0:0)
MLCL(0:0/18:0/20:1(13Z)/22:1(9Z)) + PC(10:0/10:0) => CL(10:0/18:0/20:1(13Z)/22:1(9Z)) + LysoPC(10:0/0:0)
MLCL(0:0/18:0/20:1(13Z)/24:0) + PC(10:0/10:0) => CL(10:0/18:0/20:1(13Z)/24:0) + LysoPC(10:0/0:0)
MLCL(0:0/18:0/20:1(13Z)/24:1(11Z)) + PC(10:0/10:0) => CL(10:0/18:0/20:1(13Z)/24:1(11Z)) + LysoPC(10:0/0:0)
MLCL(0:0/18:0/20:1(13Z)/24:1(9Z)) + PC(10:0/10:0) => CL(10:0/18:0/20:1(13Z)/24:1(9Z)) + LysoPC(10:0/0:0)
MLCL(0:0/18:0/22:0/22:0) + PC(10:0/10:0) => CL(10:0/18:0/22:0/22:0) + LysoPC(10:0/0:0)
MLCL(0:0/18:0/22:0/22:1(11Z)) + PC(10:0/10:0) => CL(10:0/18:0/22:0/22:1(11Z)) + LysoPC(10:0/0:0)
MLCL(0:0/18:0/22:0/22:1(9Z)) + PC(10:0/10:0) => CL(10:0/18:0/22:0/22:1(9Z)) + LysoPC(10:0/0:0)
MLCL(0:0/18:0/22:1(11Z)/22:1(11Z)) + PC(10:0/10:0) => CL(10:0/18:0/22:1(11Z)/22:1(11Z)) + LysoPC(10:0/0:0)
MLCL(0:0/18:0/22:1(11Z)/22:1(9Z)) + PC(10:0/10:0) => CL(10:0/18:0/22:1(11Z)/22:1(9Z)) + LysoPC(10:0/0:0)
MLCL(0:0/18:0/22:1(9Z)/22:1(11Z)) + PC(10:0/10:0) => CL(10:0/18:0/22:1(9Z)/22:1(11Z)) + LysoPC(10:0/0:0)
MLCL(0:0/18:0/22:1(9Z)/22:1(9Z)) + PC(10:0/10:0) => CL(10:0/18:0/22:1(9Z)/22:1(9Z)) + LysoPC(10:0/0:0)
MLCL(0:0/18:1(11Z)/18:1(11Z)/18:1(11Z)) + PC(10:0/10:0) => CL(10:0/18:1(11Z)/18:1(11Z)/18:1(11Z)) + LysoPC(10:0/0:0)
MLCL(0:0/18:1(11Z)/18:1(11Z)/18:1(9Z)) + PC(10:0/10:0) => CL(10:0/18:1(11Z)/18:1(11Z)/18:1(9Z)) + LysoPC(10:0/0:0)
MLCL(0:0/18:1(11Z)/18:1(11Z)/20:0) + PC(10:0/10:0) => CL(10:0/18:1(11Z)/18:1(11Z)/20:0) + LysoPC(10:0/0:0)
MLCL(0:0/18:1(11Z)/18:1(11Z)/20:1(11Z)) + PC(10:0/10:0) => CL(10:0/18:1(11Z)/18:1(11Z)/20:1(11Z)) + LysoPC(10:0/0:0)
MLCL(0:0/18:1(11Z)/18:1(11Z)/20:1(13Z)) + PC(10:0/10:0) => CL(10:0/18:1(11Z)/18:1(11Z)/20:1(13Z)) + LysoPC(10:0/0:0)
MLCL(0:0/18:1(11Z)/18:1(11Z)/22:0) + PC(10:0/10:0) => CL(10:0/18:1(11Z)/18:1(11Z)/22:0) + LysoPC(10:0/0:0)
MLCL(0:0/18:1(11Z)/18:1(11Z)/22:1(11Z)) + PC(10:0/10:0) => CL(10:0/18:1(11Z)/18:1(11Z)/22:1(11Z)) + LysoPC(10:0/0:0)
MLCL(0:0/18:1(11Z)/18:1(11Z)/22:1(9Z)) + PC(10:0/10:0) => CL(10:0/18:1(11Z)/18:1(11Z)/22:1(9Z)) + LysoPC(10:0/0:0)
MLCL(0:0/18:1(11Z)/18:1(11Z)/24:0) + PC(10:0/10:0) => CL(10:0/18:1(11Z)/18:1(11Z)/24:0) + LysoPC(10:0/0:0)
MLCL(0:0/18:1(11Z)/18:1(11Z)/24:1(11Z)) + PC(10:0/10:0) => CL(10:0/18:1(11Z)/18:1(11Z)/24:1(11Z)) + LysoPC(10:0/0:0)
MLCL(0:0/18:1(11Z)/18:1(11Z)/24:1(9Z)) + PC(10:0/10:0) => CL(10:0/18:1(11Z)/18:1(11Z)/24:1(9Z)) + LysoPC(10:0/0:0)
MLCL(0:0/18:1(11Z)/18:1(11Z)/26:0) + PC(10:0/10:0) => CL(10:0/18:1(11Z)/18:1(11Z)/26:0) + LysoPC(10:0/0:0)
MLCL(0:0/18:1(11Z)/18:1(11Z)/26:1(11Z)) + PC(10:0/10:0) => CL(10:0/18:1(11Z)/18:1(11Z)/26:1(11Z)) + LysoPC(10:0/0:0)
MLCL(0:0/18:1(11Z)/18:1(11Z)/26:1(9Z)) + PC(10:0/10:0) => CL(10:0/18:1(11Z)/18:1(11Z)/26:1(9Z)) + LysoPC(10:0/0:0)
MLCL(0:0/18:1(11Z)/18:1(9Z)/18:1(11Z)) + PC(10:0/10:0) => CL(10:0/18:1(11Z)/18:1(9Z)/18:1(11Z)) + LysoPC(10:0/0:0)
MLCL(0:0/18:1(11Z)/18:1(9Z)/18:1(9Z)) + PC(10:0/10:0) => CL(10:0/18:1(11Z)/18:1(9Z)/18:1(9Z)) + LysoPC(10:0/0:0)
MLCL(0:0/18:1(11Z)/18:1(9Z)/20:0) + PC(10:0/10:0) => CL(10:0/18:1(11Z)/18:1(9Z)/20:0) + LysoPC(10:0/0:0)
MLCL(0:0/18:1(11Z)/18:1(9Z)/20:1(11Z)) + PC(10:0/10:0) => CL(10:0/18:1(11Z)/18:1(9Z)/20:1(11Z)) + LysoPC(10:0/0:0)
MLCL(0:0/18:1(11Z)/18:1(9Z)/20:1(13Z)) + PC(10:0/10:0) => CL(10:0/18:1(11Z)/18:1(9Z)/20:1(13Z)) + LysoPC(10:0/0:0)
MLCL(0:0/18:1(11Z)/18:1(9Z)/22:0) + PC(10:0/10:0) => CL(10:0/18:1(11Z)/18:1(9Z)/22:0) + LysoPC(10:0/0:0)
MLCL(0:0/18:1(11Z)/18:1(9Z)/22:1(11Z)) + PC(10:0/10:0) => CL(10:0/18:1(11Z)/18:1(9Z)/22:1(11Z)) + LysoPC(10:0/0:0)
MLCL(0:0/18:1(11Z)/18:1(9Z)/22:1(9Z)) + PC(10:0/10:0) => CL(10:0/18:1(11Z)/18:1(9Z)/22:1(9Z)) + LysoPC(10:0/0:0)
MLCL(0:0/18:1(11Z)/18:1(9Z)/24:0) + PC(10:0/10:0) => CL(10:0/18:1(11Z)/18:1(9Z)/24:0) + LysoPC(10:0/0:0)
MLCL(0:0/18:1(11Z)/18:1(9Z)/24:1(11Z)) + PC(10:0/10:0) => CL(10:0/18:1(11Z)/18:1(9Z)/24:1(11Z)) + LysoPC(10:0/0:0)
MLCL(0:0/18:1(11Z)/18:1(9Z)/24:1(9Z)) + PC(10:0/10:0) => CL(10:0/18:1(11Z)/18:1(9Z)/24:1(9Z)) + LysoPC(10:0/0:0)
MLCL(0:0/18:1(11Z)/18:1(9Z)/26:0) + PC(10:0/10:0) => CL(10:0/18:1(11Z)/18:1(9Z)/26:0) + LysoPC(10:0/0:0)
MLCL(0:0/18:1(11Z)/18:1(9Z)/26:1(11Z)) + PC(10:0/10:0) => CL(10:0/18:1(11Z)/18:1(9Z)/26:1(11Z)) + LysoPC(10:0/0:0)
MLCL(0:0/18:1(11Z)/18:1(9Z)/26:1(9Z)) + PC(10:0/10:0) => CL(10:0/18:1(11Z)/18:1(9Z)/26:1(9Z)) + LysoPC(10:0/0:0)
MLCL(0:0/18:1(11Z)/20:0/20:0) + PC(10:0/10:0) => CL(10:0/18:1(11Z)/20:0/20:0) + LysoPC(10:0/0:0)
MLCL(0:0/18:1(11Z)/20:0/20:1(11Z)) + PC(10:0/10:0) => CL(10:0/18:1(11Z)/20:0/20:1(11Z)) + LysoPC(10:0/0:0)
MLCL(0:0/18:1(11Z)/20:0/20:1(13Z)) + PC(10:0/10:0) => CL(10:0/18:1(11Z)/20:0/20:1(13Z)) + LysoPC(10:0/0:0)
MLCL(0:0/18:1(11Z)/20:0/22:0) + PC(10:0/10:0) => CL(10:0/18:1(11Z)/20:0/22:0) + LysoPC(10:0/0:0)
MLCL(0:0/18:1(11Z)/20:0/22:1(11Z)) + PC(10:0/10:0) => CL(10:0/18:1(11Z)/20:0/22:1(11Z)) + LysoPC(10:0/0:0)
MLCL(0:0/18:1(11Z)/20:0/22:1(9Z)) + PC(10:0/10:0) => CL(10:0/18:1(11Z)/20:0/22:1(9Z)) + LysoPC(10:0/0:0)
MLCL(0:0/18:1(11Z)/20:0/24:0) + PC(10:0/10:0) => CL(10:0/18:1(11Z)/20:0/24:0) + LysoPC(10:0/0:0)
MLCL(0:0/18:1(11Z)/20:0/24:1(11Z)) + PC(10:0/10:0) => CL(10:0/18:1(11Z)/20:0/24:1(11Z)) + LysoPC(10:0/0:0)
MLCL(0:0/18:1(11Z)/20:0/24:1(9Z)) + PC(10:0/10:0) => CL(10:0/18:1(11Z)/20:0/24:1(9Z)) + LysoPC(10:0/0:0)
MLCL(0:0/18:1(11Z)/20:1(11Z)/20:1(11Z)) + PC(10:0/10:0) => CL(10:0/18:1(11Z)/20:1(11Z)/20:1(11Z)) + LysoPC(10:0/0:0)
MLCL(0:0/18:1(11Z)/20:1(11Z)/20:1(13Z)) + PC(10:0/10:0) => CL(10:0/18:1(11Z)/20:1(11Z)/20:1(13Z)) + LysoPC(10:0/0:0)
MLCL(0:0/18:1(11Z)/20:1(11Z)/22:0) + PC(10:0/10:0) => CL(10:0/18:1(11Z)/20:1(11Z)/22:0) + LysoPC(10:0/0:0)
MLCL(0:0/18:1(11Z)/20:1(11Z)/22:1(11Z)) + PC(10:0/10:0) => CL(10:0/18:1(11Z)/20:1(11Z)/22:1(11Z)) + LysoPC(10:0/0:0)
MLCL(0:0/18:1(11Z)/20:1(11Z)/22:1(9Z)) + PC(10:0/10:0) => CL(10:0/18:1(11Z)/20:1(11Z)/22:1(9Z)) + LysoPC(10:0/0:0)
MLCL(0:0/18:1(11Z)/20:1(11Z)/24:0) + PC(10:0/10:0) => CL(10:0/18:1(11Z)/20:1(11Z)/24:0) + LysoPC(10:0/0:0)
MLCL(0:0/18:1(11Z)/20:1(11Z)/24:1(11Z)) + PC(10:0/10:0) => CL(10:0/18:1(11Z)/20:1(11Z)/24:1(11Z)) + LysoPC(10:0/0:0)
MLCL(0:0/18:1(11Z)/20:1(11Z)/24:1(9Z)) + PC(10:0/10:0) => CL(10:0/18:1(11Z)/20:1(11Z)/24:1(9Z)) + LysoPC(10:0/0:0)
MLCL(0:0/18:1(11Z)/20:1(13Z)/20:1(11Z)) + PC(10:0/10:0) => CL(10:0/18:1(11Z)/20:1(13Z)/20:1(11Z)) + LysoPC(10:0/0:0)
MLCL(0:0/18:1(11Z)/20:1(13Z)/20:1(13Z)) + PC(10:0/10:0) => CL(10:0/18:1(11Z)/20:1(13Z)/20:1(13Z)) + LysoPC(10:0/0:0)
MLCL(0:0/18:1(11Z)/20:1(13Z)/22:0) + PC(10:0/10:0) => CL(10:0/18:1(11Z)/20:1(13Z)/22:0) + LysoPC(10:0/0:0)
MLCL(0:0/18:1(11Z)/20:1(13Z)/22:1(11Z)) + PC(10:0/10:0) => CL(10:0/18:1(11Z)/20:1(13Z)/22:1(11Z)) + LysoPC(10:0/0:0)
MLCL(0:0/18:1(11Z)/20:1(13Z)/22:1(9Z)) + PC(10:0/10:0) => CL(10:0/18:1(11Z)/20:1(13Z)/22:1(9Z)) + LysoPC(10:0/0:0)
MLCL(0:0/18:1(11Z)/20:1(13Z)/24:0) + PC(10:0/10:0) => CL(10:0/18:1(11Z)/20:1(13Z)/24:0) + LysoPC(10:0/0:0)
MLCL(0:0/18:1(11Z)/20:1(13Z)/24:1(11Z)) + PC(10:0/10:0) => CL(10:0/18:1(11Z)/20:1(13Z)/24:1(11Z)) + LysoPC(10:0/0:0)
MLCL(0:0/18:1(11Z)/20:1(13Z)/24:1(9Z)) + PC(10:0/10:0) => CL(10:0/18:1(11Z)/20:1(13Z)/24:1(9Z)) + LysoPC(10:0/0:0)
MLCL(0:0/18:1(11Z)/22:0/22:0) + PC(10:0/10:0) => CL(10:0/18:1(11Z)/22:0/22:0) + LysoPC(10:0/0:0)
MLCL(0:0/18:1(11Z)/22:0/22:1(11Z)) + PC(10:0/10:0) => CL(10:0/18:1(11Z)/22:0/22:1(11Z)) + LysoPC(10:0/0:0)
MLCL(0:0/18:1(11Z)/22:0/22:1(9Z)) + PC(10:0/10:0) => CL(10:0/18:1(11Z)/22:0/22:1(9Z)) + LysoPC(10:0/0:0)
MLCL(0:0/18:1(11Z)/22:1(11Z)/22:1(11Z)) + PC(10:0/10:0) => CL(10:0/18:1(11Z)/22:1(11Z)/22:1(11Z)) + LysoPC(10:0/0:0)
MLCL(0:0/18:1(11Z)/22:1(11Z)/22:1(9Z)) + PC(10:0/10:0) => CL(10:0/18:1(11Z)/22:1(11Z)/22:1(9Z)) + LysoPC(10:0/0:0)
MLCL(0:0/18:1(11Z)/22:1(9Z)/22:1(11Z)) + PC(10:0/10:0) => CL(10:0/18:1(11Z)/22:1(9Z)/22:1(11Z)) + LysoPC(10:0/0:0)
MLCL(0:0/18:1(11Z)/22:1(9Z)/22:1(9Z)) + PC(10:0/10:0) => CL(10:0/18:1(11Z)/22:1(9Z)/22:1(9Z)) + LysoPC(10:0/0:0)
MLCL(0:0/18:1(9Z)/18:1(11Z)/18:1(11Z)) + PC(10:0/10:0) => CL(10:0/18:1(9Z)/18:1(11Z)/18:1(11Z)) + LysoPC(10:0/0:0)
MLCL(0:0/18:1(9Z)/18:1(11Z)/18:1(9Z)) + PC(10:0/10:0) => CL(10:0/18:1(9Z)/18:1(11Z)/18:1(9Z)) + LysoPC(10:0/0:0)
MLCL(0:0/18:1(9Z)/18:1(11Z)/20:0) + PC(10:0/10:0) => CL(10:0/18:1(9Z)/18:1(11Z)/20:0) + LysoPC(10:0/0:0)
MLCL(0:0/18:1(9Z)/18:1(11Z)/20:1(11Z)) + PC(10:0/10:0) => CL(10:0/18:1(9Z)/18:1(11Z)/20:1(11Z)) + LysoPC(10:0/0:0)
MLCL(0:0/18:1(9Z)/18:1(11Z)/20:1(13Z)) + PC(10:0/10:0) => CL(10:0/18:1(9Z)/18:1(11Z)/20:1(13Z)) + LysoPC(10:0/0:0)
MLCL(0:0/18:1(9Z)/18:1(11Z)/22:0) + PC(10:0/10:0) => CL(10:0/18:1(9Z)/18:1(11Z)/22:0) + LysoPC(10:0/0:0)
MLCL(0:0/18:1(9Z)/18:1(11Z)/22:1(11Z)) + PC(10:0/10:0) => CL(10:0/18:1(9Z)/18:1(11Z)/22:1(11Z)) + LysoPC(10:0/0:0)
MLCL(0:0/18:1(9Z)/18:1(11Z)/22:1(9Z)) + PC(10:0/10:0) => CL(10:0/18:1(9Z)/18:1(11Z)/22:1(9Z)) + LysoPC(10:0/0:0)
MLCL(0:0/18:1(9Z)/18:1(11Z)/24:0) + PC(10:0/10:0) => CL(10:0/18:1(9Z)/18:1(11Z)/24:0) + LysoPC(10:0/0:0)
MLCL(0:0/18:1(9Z)/18:1(11Z)/24:1(11Z)) + PC(10:0/10:0) => CL(10:0/18:1(9Z)/18:1(11Z)/24:1(11Z)) + LysoPC(10:0/0:0)
MLCL(0:0/18:1(9Z)/18:1(11Z)/24:1(9Z)) + PC(10:0/10:0) => CL(10:0/18:1(9Z)/18:1(11Z)/24:1(9Z)) + LysoPC(10:0/0:0)
MLCL(0:0/18:1(9Z)/18:1(11Z)/26:0) + PC(10:0/10:0) => CL(10:0/18:1(9Z)/18:1(11Z)/26:0) + LysoPC(10:0/0:0)
MLCL(0:0/18:1(9Z)/18:1(11Z)/26:1(11Z)) + PC(10:0/10:0) => CL(10:0/18:1(9Z)/18:1(11Z)/26:1(11Z)) + LysoPC(10:0/0:0)
MLCL(0:0/18:1(9Z)/18:1(11Z)/26:1(9Z)) + PC(10:0/10:0) => CL(10:0/18:1(9Z)/18:1(11Z)/26:1(9Z)) + LysoPC(10:0/0:0)
MLCL(0:0/18:1(9Z)/18:1(9Z)/18:1(11Z)) + PC(10:0/10:0) => CL(10:0/18:1(9Z)/18:1(9Z)/18:1(11Z)) + LysoPC(10:0/0:0)
MLCL(0:0/18:1(9Z)/18:1(9Z)/18:1(9Z)) + PC(10:0/10:0) => CL(10:0/18:1(9Z)/18:1(9Z)/18:1(9Z)) + LysoPC(10:0/0:0)
MLCL(0:0/18:1(9Z)/18:1(9Z)/20:0) + PC(10:0/10:0) => CL(10:0/18:1(9Z)/18:1(9Z)/20:0) + LysoPC(10:0/0:0)
MLCL(0:0/18:1(9Z)/18:1(9Z)/20:1(11Z)) + PC(10:0/10:0) => CL(10:0/18:1(9Z)/18:1(9Z)/20:1(11Z)) + LysoPC(10:0/0:0)
MLCL(0:0/18:1(9Z)/18:1(9Z)/20:1(13Z)) + PC(10:0/10:0) => CL(10:0/18:1(9Z)/18:1(9Z)/20:1(13Z)) + LysoPC(10:0/0:0)
MLCL(0:0/18:1(9Z)/18:1(9Z)/22:0) + PC(10:0/10:0) => CL(10:0/18:1(9Z)/18:1(9Z)/22:0) + LysoPC(10:0/0:0)
MLCL(0:0/18:1(9Z)/18:1(9Z)/22:1(11Z)) + PC(10:0/10:0) => CL(10:0/18:1(9Z)/18:1(9Z)/22:1(11Z)) + LysoPC(10:0/0:0)
MLCL(0:0/18:1(9Z)/18:1(9Z)/22:1(9Z)) + PC(10:0/10:0) => CL(10:0/18:1(9Z)/18:1(9Z)/22:1(9Z)) + LysoPC(10:0/0:0)
MLCL(0:0/18:1(9Z)/18:1(9Z)/24:0) + PC(10:0/10:0) => CL(10:0/18:1(9Z)/18:1(9Z)/24:0) + LysoPC(10:0/0:0)
MLCL(0:0/18:1(9Z)/18:1(9Z)/24:1(11Z)) + PC(10:0/10:0) => CL(10:0/18:1(9Z)/18:1(9Z)/24:1(11Z)) + LysoPC(10:0/0:0)
MLCL(0:0/18:1(9Z)/18:1(9Z)/24:1(9Z)) + PC(10:0/10:0) => CL(10:0/18:1(9Z)/18:1(9Z)/24:1(9Z)) + LysoPC(10:0/0:0)
MLCL(0:0/18:1(9Z)/18:1(9Z)/26:0) + PC(10:0/10:0) => CL(10:0/18:1(9Z)/18:1(9Z)/26:0) + LysoPC(10:0/0:0)
MLCL(0:0/18:1(9Z)/18:1(9Z)/26:1(11Z)) + PC(10:0/10:0) => CL(10:0/18:1(9Z)/18:1(9Z)/26:1(11Z)) + LysoPC(10:0/0:0)
MLCL(0:0/18:1(9Z)/18:1(9Z)/26:1(9Z)) + PC(10:0/10:0) => CL(10:0/18:1(9Z)/18:1(9Z)/26:1(9Z)) + LysoPC(10:0/0:0)
MLCL(0:0/18:1(9Z)/20:0/20:0) + PC(10:0/10:0) => CL(10:0/18:1(9Z)/20:0/20:0) + LysoPC(10:0/0:0)
MLCL(0:0/18:1(9Z)/20:0/20:1(11Z)) + PC(10:0/10:0) => CL(10:0/18:1(9Z)/20:0/20:1(11Z)) + LysoPC(10:0/0:0)
MLCL(0:0/18:1(9Z)/20:0/20:1(13Z)) + PC(10:0/10:0) => CL(10:0/18:1(9Z)/20:0/20:1(13Z)) + LysoPC(10:0/0:0)
MLCL(0:0/18:1(9Z)/20:0/22:0) + PC(10:0/10:0) => CL(10:0/18:1(9Z)/20:0/22:0) + LysoPC(10:0/0:0)
MLCL(0:0/18:1(9Z)/20:0/22:1(11Z)) + PC(10:0/10:0) => CL(10:0/18:1(9Z)/20:0/22:1(11Z)) + LysoPC(10:0/0:0)